One subsystem of 31753 (SBRG/Pseudomonas_putida_GEMs), a genome-scale metabolic model of an organism or community that the file does not name: 16 reactions and 17 genes.
The model file names no subsystems; reactions are grouped by the subsystem or pathway that their identifiers have in BiGG, VMH, KEGG or MetaCyc, so a group may be only a fragment of its pathway.

- L-Aspartate + ATP ⇌ 4-Phospho-L-aspartate + ADP in the cytosol. aspartate kinase (EC 2.7.2.4), encoded by PP_4473.
- L-Aspartate 4-semialdehyde + NADP+ + Phosphate ⇌ 4-Phospho-L-aspartate + H+ + NADPH in the cytosol. aspartate semialdehyde dehydrogenase (EC 1.2.1.11), encoded by PP_1989 or 12633_01510.
- L-Allo-threonine + NADP+ ⇌ L-2-Amino-3-oxobutanoate + H+ + NADPH in the cytosol. L allo threonine dehydrogenase (EC 1.1.1.381), encoded by PP_4862.
- L-2-Amino-3-oxobutanoate + H+ → Aminoacetone + CO2 in the cytosol. L 2 amino 3 oxobutanoate decarboxylation spontaneous (EC 1.1.1.381), encoded by PP_s0001.
- Aminoacetone + H+ + NADH ⇌ 1-Aminopropan-2-ol + NAD+ in the cytosol. aminopropanol dehydrogenase reversible (EC 1.1.1.75), no gene assigned.
- L-Homoserine + NADP+ ⇌ L-Aspartate 4-semialdehyde + H+ + NADPH in the cytosol. homoserine dehydrogenase NADPH (EC 1.1.1.3), encoded by PP_1470.
- L-Aspartate 4-semialdehyde + Pyruvate → 2,3-Dihydrodipicolinate + 2 H2O + H+ in the cytosol. dihydrodipicolinate synthase (EC 4.2.1.52), encoded by PP_1237.
- 2,3-Dihydrodipicolinate + H+ + NADPH → NADP+ + 2,3,4,5-Tetrahydrodipicolinate in the cytosol. dihydrodipicolinate reductase NADPH (EC 1.3.1.26), encoded by PP_4725.
- H2O + Succinyl-CoA + 2,3,4,5-Tetrahydrodipicolinate → CoA + N-Succinyl-2-L-amino-6-oxoheptanedioate in the cytosol. tetrahydrodipicolinate succinylase (EC 2.3.1.117), encoded by PP_1530.
- 2-Oxoglutarate + N-Succinyl-LL-2,6-diaminoheptanedioate ⇌ L-Glutamate + N-Succinyl-2-L-amino-6-oxoheptanedioate in the cytosol. succinyldiaminopimelate transaminase (EC 2.6.1.17), encoded by PP_1588 or PP_4481.
- ATP + L-Homoserine → ADP + H+ + O-Phospho-L-homoserine in the cytosol. homoserine kinase (EC 2.7.1.39), encoded by PP_0121.
- H2O + O-Phospho-L-homoserine → Phosphate + L-Threonine in the cytosol. threonine synthase (EC 4.2.3.1), encoded by PP_1471.
- H2O + N-Succinyl-LL-2,6-diaminoheptanedioate → LL-2,6-Diaminoheptanedioate + Succinate in the cytosol. succinyl diaminopimelate desuccinylase (EC 3.5.1.18), encoded by PP_1525.
- LL-2,6-Diaminoheptanedioate ⇌ Meso-2,6-Diaminoheptanedioate in the cytosol. diaminopimelate epimerase (EC 5.1.1.7), encoded by PP_5228.
- Meso-2,6-Diaminoheptanedioate + H+ → CO2 + L-Lysine in the cytosol. diaminopimelate decarboxylase (EC 4.1.1.20), encoded by 12633_05355.
- H+ + L-Lysine → 1,5-Diaminopentane + CO2 in the cytosol. lysine decarboxylase (EC 4.1.1.18), encoded by PP_4140.

Genes: PP_s0001, PP_1989, 12633_01510, PP_4473, PP_4862, 12633_05355, PP_5228, PP_4725, PP_1237, PP_1470, PP_0121, PP_4140, PP_1525, PP_1588, PP_4481, PP_1530, PP_1471

Subsystem: Threonine and Lysine Metabolism